Redox Metabolism in an organism or community that the file does not name
Subsystem of SRR9220777.asm1 (Gibbons-Lab/2021_microbiome_course_data), a genome-scale metabolic model of an organism or community that the file does not name. It holds 4 reactions and 5 genes.
The model file names no subsystems; reactions are grouped by the subsystem or pathway that their identifiers have in BiGG, VMH, KEGG or MetaCyc, so a group may be only a fragment of its pathway.

reaction | equation | compartment | EC | gene rule | PMID
ALDD1: Aldehyde dehydrogenase  formaldehyde  NAD | Formaldehyde + H2O + Nicotinamide adenine dinucleotide => Formate + 2 H+ + Nicotinamide adenine dinucleotide - reduced | cytosol | 1.2.1.46 | k141_15_153 or k141_21_150 | -
FCOAH2: Formyl coa hydrolase | Formyl-CoA(4-) + H2O => Coenzyme A + Formate + H+ | cytosol | 3.1.2.10 | k141_21_47 | -
CMCBTFL | Carboxymycobactin T (R=8 carbon, final carbon is carboxyl group) [cytosol] + Iron (Fe3+) [extracellular space] => Iron(III) chelated carboxymycobactin T (R=8 carbon, final carbon is carboxyl group) [cytosol] | several | - | k141_17_67 and k141_20_93 | -
CMCBTFU | Iron(III) chelated carboxymycobactin T (R=8 carbon, final carbon is carboxyl group) => Carboxymycobactin T (R=8 carbon, final carbon is carboxyl group) + Iron (Fe3+) + H+ | cytosol | - | k141_17_67 and k141_20_93 | -

Genes: k141_15_153, k141_21_150, k141_17_67, k141_20_93, k141_21_47